Reactions with no subsystem in Vibrio fischeri (strain ATCC 700601 / ES114) (part 5 of 6)
Subsystem of Path2Models BMID000000141632, a genome-scale metabolic model of Vibrio fischeri (strain ATCC 700601 / ES114). It holds 796 reactions and 619 genes.

reaction | equation | compartment | EC | gene rule | PMID
MNXR35716_i: NADPH2:quinone oxidoreductase | a quinone + NADPH <=> NADP(+) + semiquinone | intracellular | 1.6.5.5 | MetaCyc_GIWP_1032_MONOMER | -
MNXR6898_i: 12beta-hydroxysteroid:NADP+ 12-oxidoreductase | H(+) + 3alpha,7alpha-dihydroxy-12-oxo-5beta-cholanate + NADPH <=> 3alpha,7alpha,12beta-trihydroxy-5beta-cholanate + NADP(+) | intracellular | 1.1.1.238 | - | -
MNXR23882_i | H(+) + NADPH + a 3-oxo-palmitoyl-[acp] <=> an (R)-3-hydroxypalmitoyl-[acp] + NADP(+) | intracellular | 1.1.1.100 | - | -
MNXR20008_i | H2O + a trans hexadecenoyl-[acp] <=> an (R)-3-hydroxypalmitoyl-[acp] | intracellular | 4.2.1.59 | - | -
MNXR20300_i | H(+) + trans-Δ2, cis-Δ4-decadienoyl-CoA + NADPH <=> NADP(+) + trans-dec-2-enoyl-CoA | intracellular | 1.3.1.34 | MetaCyc_GIWP_1732_MONOMER | -
MNXR64021_i | H(+) + a cis-delta11-3-oxo-C30:1-[acp] + NADPH <=> a cis-delta11-3-hydroxyC30:1-[acp] + NADP(+) | intracellular | 1.1.1.100 | - | -
MNXR62989_i | H(+) + NADPH + 3-oxo-docosapentaenoyl-CoA <=> NADP(+) + 3-hydroxy-docosapentaenoyl-CoA | intracellular | 1.1.1.100 | MetaCyc_GIWP_908_MONOMER or MetaCyc_GIWP_1841_MONOMER | -
RXN-14014 | (4S)-4-hydroxy-2,3,4,5-tetrahydro-(2S)-dipicolinate + NADPH + H(+) <=> (S)-2,3,4,5-tetrahydrodipicolinate(2-) + NADP(+) + H2O | intracellular | - | MetaCyc_GIWP_488_MONOMER | -
MNXR22954_i | H(+) + NADP(+) + a trans-3-enoyl-CoA <=> a 2-trans-4-cis-dienoyl-CoA + NADPH | intracellular | 1.3.1.34 | MetaCyc_GIWP_1732_MONOMER | -
MNXR64011_i | H(+) + a cis,cis-delta13,31-3-oxo-C50:2-[acp] + NADPH <=> a cis,cis-delta13,31-3-hydroxy C50:2-[acp] + NADP(+) | intracellular | 1.1.1.100 | MetaCyc_GIWP_908_MONOMER or MetaCyc_GIWP_1841_MONOMER | -
MNXR64079_i | H(+) + a cis,cis-delta17,29-3-oxo-C48:2-[acp] + NADPH <=> a cis,cis-delta17,29-3-hydroxyC48:2-[acp] + NADP(+) | intracellular | 1.1.1.100 | MetaCyc_GIWP_908_MONOMER or MetaCyc_GIWP_1841_MONOMER | -
MNXR62733_i | H(+) + NADPH + 3-oxo-eicosatrienoyl-CoA <=> NADP(+) + 3-hydroxy-eicosatrienoyl-CoA | intracellular | 1.1.1.100 | MetaCyc_GIWP_908_MONOMER or MetaCyc_GIWP_1841_MONOMER | -
MNXR37828_i | 3 H(+) + NADP(+) + divinyl protochlorophyllide a <=> NADPH + 131-oxo-magnesium-protoporphyrin IX 13-monomethyl ester | intracellular | 1.14.13.- | - | -
MNXR37827_i | 3 H(+) + NADP(+) + 131-oxo-magnesium-protoporphyrin IX 13-monomethyl ester <=> NADPH + 131-hydroxy-magnesium-protoporphyrin IX 13-monomethyl ester | intracellular | 1.14.13.- | - | -
MNXR52397_i | H2O + NADPH + magnesium-protoporphyrin IX 13-monomethyl ester <=> 3 H(+) + NADP(+) + 131-hydroxy-magnesium-protoporphyrin IX 13-monomethyl ester | intracellular | 1.14.13.- | - | -
MNXR3146_i | H(+) + (S)-2-hydroxy-2-ethyl-3-oxobutanoate + NADPH <=> (2R,3R)-2,3-dihydroxy-3-methylpentanoate + NADP(+) | intracellular | 1.1.1.86 | MetaCyc_GIWP_2676_MONOMER | -
MNXR7442_i: protein-dithiol:NADP+ oxidoreductase | H(+) + [protein]-disulfide + NADPH <=> [protein]-dithiol + NADP(+) | intracellular | 1.8.1.8 | MetaCyc_GIWP_958_MONOMER or MetaCyc_GIWP_2488_MONOMER | -
MNXR21506_i | H(+) + a 3-oxo-glutaryl-[acp] methyl ester + NADPH <=> a 3R-hydroxyglutaryl-[acp] methyl ester + NADP(+) | intracellular | 1.1.1.100 | MetaCyc_GIWP_908_MONOMER or MetaCyc_GIWP_1841_MONOMER | -
MNXR21507_i | a 3R-hydroxyglutaryl-[acp] methyl ester <=> an enoylglutaryl-[acp] methyl ester + H2O | intracellular | 4.2.1.59 | - | -
MNXR22202_i | NADPH + a trans-2,trans-4-dienoyl-CoA <=> NADP(+) + a trans-3-enoyl-CoA | intracellular | 1.3.1.34 | MetaCyc_GIWP_1732_MONOMER | -
MNXR23864_i | H(+) + NADPH + a 3-oxo-hexanoyl-[acp] <=> an (R)-3-hydroxyhexanoyl-[acp] + NADP(+) | intracellular | 1.1.1.100 | - | -
MNXR23865_i | H2O + a trans hex-2-enoyl-[acp] <=> an (R)-3-hydroxyhexanoyl-[acp] | intracellular | 4.2.1.59 | - | -
MNXR23868_i | H(+) + NADPH + a 3-oxo-octanoyl-[acp] <=> a (R)-3-hydroxyoctanoyl-[acp] + NADP(+) | intracellular | 1.1.1.100 | - | -
MNXR20007_i | H2O + a trans oct-2-enoyl-[acp] <=> a (R)-3-hydroxyoctanoyl-[acp] | intracellular | 4.2.1.59 | - | -
MNXR19616_i | H(+) + NADPH + a 3-oxoacyl-[acp] <=> NADP(+) + a (3R)-3-hydroxyacyl-[acyl-carrier protein] | intracellular | 1.1.1.100 | MetaCyc_GIWP_908_MONOMER or MetaCyc_GIWP_1841_MONOMER | -
MNXR19611_i | H2O + a trans-2-enoyl-[acyl-carrier protein] <=> a (3R)-3-hydroxyacyl-[acyl-carrier protein] | intracellular | 4.2.1.59 | - | -
MNXR22990_i | H(+) + NADPH + a trans-2,trans-4-dienoyl-CoA <=> a trans-2-enoyl-CoA + NADP(+) | intracellular | 1.3.1.34 | MetaCyc_GIWP_1732_MONOMER | -
MNXR20332_i | a cis-3-enoyl-CoA <=> a trans-2-enoyl-CoA | intracellular | 5.3.3.8 | MetaCyc_GIWP_1914_MONOMER | -
MNXR20969_i | H(+) + a 3-oxo-cis-Δ9-hexadecenoyl-[acp] + NADPH <=> a 3R-hydroxy cis Δ9-hexadecenoyl-[acp] + NADP(+) | intracellular | 1.1.1.100 | - | -
MNXR20970_i | a 3R-hydroxy cis Δ9-hexadecenoyl-[acp] <=> a trans-Δ3-cis-Δ9-hexadecenoyl-[acp] + H2O | intracellular | 4.2.1.59 | - | -
MNXR64037_i | H(+) + a cis,cis-delta9,21-3-oxo-C40:2-[acp] + NADPH <=> a cis,cis-delta9,21-3-hydroxyC40:2-[acp] + NADP(+) | intracellular | 1.1.1.100 | MetaCyc_GIWP_908_MONOMER or MetaCyc_GIWP_1841_MONOMER | -
MNXR64196_i | H2O + (S)-2,3,4,5-tetrahydrodipicolinate(2-) + succinyl-CoA <=> CoA + L-2-succinylamino-6-oxoheptanedioate(3-) | intracellular | 2.3.1.117 | MetaCyc_GIWP_609_MONOMER | -
MNXR61623_i | acetoacetate + butanoyl-CoA <=> butyrate + acetoacetyl-CoA | intracellular | 2.8.3.9 | - | -
MNXR61984_i | H2O + acetyl-CoA(4-) + acetoacetyl-CoA <=> H(+) + CoA + (3S)-3-hydroxy-3-methylglutaryl-CoA(5-) | intracellular | 2.3.3.10 | - | -
MNXR61851_i | CoA + acetoacetyl-CoA <=> 2 acetyl-CoA(4-) | intracellular | 2.3.1.9 | MetaCyc_GIWP_24_MONOMER | -
MNXR19372_i | CoA + a ribosomal protein-N-acetyl-L-alanine <=> acetyl-CoA(4-) + a ribosomal protein-L-alanine | intracellular | 2.3.1.128 | MetaCyc_GIWP_3505_MONOMER or MetaCyc_GIWP_516_MONOMER or MetaCyc_GIWP_1444_MONOMER or MetaCyc_GIWP_1453_MONOMER | -
MNXR63950_i | CoA + 3-oxo-5,6-dehydrosuberyl-CoA <=> acetyl-CoA(4-) + 2,3-dehydroadipyl-CoA | intracellular | 2.3.1.16, 2.3.1.n11 | MetaCyc_GIWP_24_MONOMER | -
MNXR63951_i | H2O + 2,3-dehydroadipyl-CoA <=> 3-hydroxyadipyl-CoA | intracellular | 4.2.1.17 | MetaCyc_GIWP_2765_MONOMER | -
MNXR38079_i: TDPFUCACTRANS-RXN.c | H(+) + CoA + dTDP-4-acetamido-4,6-dideoxy-D-galactose <=> dTDP-4-amino-4,6-dideoxy-D-galactose + acetyl-CoA(4-) | intracellular | 2.3.1.-, 2.3.1.210 | - | -
MNXR63213_i | CoA + 3-oxoadipyl-CoA(5-) <=> acetyl-CoA(4-) + succinyl-CoA | intracellular | 2.3.1.174 | MetaCyc_GIWP_24_MONOMER | -
MNXR64187_i | ADP + phosphate + succinyl-CoA <=> CoA + succinate(2-) + ATP | intracellular | 6.2.1.5 | MetaCyc_GIWP_874_MONOMER or MetaCyc_GIWP_875_MONOMER | -
MNXR15065_i: R02508 | H(+) + succinate(2-) + cystathionine <=> L-cysteine zwitterion + O-succinyl-L-homoserinate(1-) | intracellular | 2.5.1.48 | VF_RS11775 [VF_2267] | -
MNXR21031_i | (5-hydroxyindol-3-yl)acetaldehyde + L-cysteine zwitterion <=> 5-hydroxyindole thiazolidine carboxylate + H2O | intracellular | - | - | -
MNXR61980_i | CoA + O-succinyl-L-homoserinate(1-) <=> L-homoserine zwitterion + succinyl-CoA | intracellular | 2.3.1.46 | MetaCyc_GIWP_2175_MONOMER | -
MNXR63343_i | H(+) + N(2)-succinyl-L-ornithinate(1-) + CoA <=> L-ornithinium(1+) + succinyl-CoA | intracellular | 2.3.1.109 | MetaCyc_GIWP_2408_MONOMER | -
MNXR61879_i | H(+) + CoA + N(2)-(3-carboxylatopropionyl)-L-arginine(1-) <=> L-argininium(1+) + succinyl-CoA | intracellular | 2.3.1.109 | MetaCyc_GIWP_2408_MONOMER | -
MNXR38024_i | H(+) + CoA + mycothiol <=> acetyl-CoA(4-) + desacetylmycothiol | intracellular | 2.3.1.189 | MetaCyc_GIWP_2820_MONOMER or MetaCyc_GIWP_375_MONOMER | -
MNXR1597_i | H(+) + CoA + N(1)-acetylsperminium(3+) <=> acetyl-CoA(4-) + spermine(4+) | intracellular | 2.3.1.57, 2.6.1.29 | MetaCyc_GIWP_3127_MONOMER | -
MNXR61978_i | acetyl-CoA(4-) + MNXM94345_i <=> an acetylated histone + CoA | intracellular | 2.3.1.48 | MetaCyc_GIWP_1447_MONOMER | -
MNXR22346_i | H2O + 3-[(3aS,4S,5R,7aS)-5-hydroxy-7a-methyl-1-oxo-octahydro-1H-inden-4-yl]-3-oxopropanoyl-CoA <=> H(+) + 3-[(3aS,4S,5R,7aS)-5-hydroxy-7a-methyl-1-oxo-octahydro-1H-indene-4-carboxylate + acetyl-CoA(4-) | intracellular | 3.1.2.- | - | -
MNXR20296_i | H(+) + CoA + Aliphatic-N-Acetyl-Diamines <=> an aliphatic α,ω-diamine + acetyl-CoA(4-) | intracellular | 2.3.1.57 | MetaCyc_GIWP_3127_MONOMER | -
MNXR4886_i | H(+) + CoA + N(1)-acetylspermidine <=> spermidine(3+) + acetyl-CoA(4-) | intracellular | 2.3.1.57 | - | -
MNXR7792_i: Acetyl-CoA:chloramphenicol O3-acetyltransferase | CoA + chloramphenicol 3-acetate <=> acetyl-CoA(4-) + chloramphenicol | intracellular | 2.3.1.28 | MetaCyc_GIWP_3545_MONOMER | -
MNXR61995_i | CoA + 3-oxo-fatty acyl-CoA(4-) <=> acetyl-CoA(4-) + a 2,3,4-saturated fatty acyl CoA | intracellular | 2.3.1.16 | MetaCyc_GIWP_24_MONOMER or MetaCyc_GIWP_1915_MONOMER | -
MNXR63113_i | CoA + 3-oxodecanoyl-CoA <=> acetyl-CoA(4-) + octanoyl-CoA(4-) | intracellular | 2.3.1.16 | - | -
MNXR21332_i | CoA + 4-hydroxybenzoyl-acetyl-CoA <=> acetyl-CoA(4-) + 4-hydroxybenzoyl-CoA(4-) | intracellular | 2.3.1.16 | MetaCyc_GIWP_24_MONOMER or MetaCyc_GIWP_1915_MONOMER | -
MNXR20687_i | acetoacetate + L-3-aminobutanoyl-CoA(3-) <=> acetyl-CoA(4-) + (5S)-5-amino-3-oxohexanoic acid zwitterion | intracellular | - | - | -
MNXR62627_i | CoA + 3-oxohexanoyl-CoA <=> acetyl-CoA(4-) + butanoyl-CoA | intracellular | 2.3.1.16 | - | -
MNXR62028_i | CoA + 2-methylacetoacetyl-CoA(4-) <=> acetyl-CoA(4-) + propanoyl-CoA | intracellular | 2.3.1.9 | MetaCyc_GIWP_24_MONOMER | -
MNXR2041_i | diphosphate(3-) + AMP + octanoyl-CoA(4-) <=> CoA + ATP + octanoate | intracellular | 6.2.1.2, 6.2.1.3 | - | -
RXN66-483 | a 2-methyl branched 2,3,4-saturated fatty acid: + CoA + ATP <=> a 2-methyl branched 2,3,4-saturated fatty acyl-CoA: + diphosphate(3-) + AMP | intracellular | - | - | -
MNXR20176_i | a biotinylated [BCCP monomer] + diphosphate(3-) + AMP <=> a [biotin-carboxyl-carrier protein monomer] + ATP + biotin | intracellular | 6.3.4.15 | MetaCyc_GIWP_2553_MONOMER | -
MNXR2015_i | diphosphate(3-) + AMP + linoleoyl-CoA(4-) <=> CoA + linoleate + ATP | intracellular | 6.2.1.3 | MetaCyc_GIWP_551_MONOMER or MetaCyc_GIWP_1805_MONOMER or MetaCyc_GIWP_2381_MONOMER or MetaCyc_GIWP_2389_MONOMER | -
MNXR20784_i | H(+) + canavaninosuccinate + diphosphate(3-) + AMP <=> O-ureidohomoserine + ATP + L-aspartate(1-) | intracellular | 6.3.4.5 | MetaCyc_GIWP_2429_MONOMER | -
MNXR64141_i | diphosphate(3-) + AMP + a 3-methyl-branched 2,3,4-saturated fatty acyl-CoA <=> CoA + ATP + a 3-methyl-branched 2,3,4-saturated fatty acid | intracellular | 6.2.1.- | - | -
MNXR63945_i | H(+) + diphosphate(3-) + GTP <=> H(+) + guanosine 3'-diphosphate 5'-triphosphate + H2O | intracellular | 3.1.7.2 | MetaCyc_GIWP_106_MONOMER | -
MNXR4373_i: diphosphate phosphohydrolase | H(+) + 2 phosphate <=> diphosphate(3-) + H2O | intracellular | 3.6.1.1 | MetaCyc_GIWP_3171_MONOMER | -
MNXR63935_i | Dimethylallyl diphosphate + polynucleotide <=> diphosphate(3-) + a tRNA containing N6-dimethylallyladenosine | intracellular | 2.5.1.75 | MetaCyc_GIWP_2450_MONOMER | -
MNXR55353_i | diphosphate(3-) + (Z)-15-tetracosenoyl-CoA + AMP <=> CoA + ATP + nervonate | intracellular | 6.2.1.3 | MetaCyc_GIWP_551_MONOMER or MetaCyc_GIWP_1805_MONOMER or MetaCyc_GIWP_2381_MONOMER or MetaCyc_GIWP_2389_MONOMER | -
MNXR20434_i | ATP + a glutamine synthase <=> diphosphate(3-) + adenylyl-glutamine synthase | intracellular | 2.7.7.42 | MetaCyc_GIWP_2359_MONOMER | -
MNXR14612_i | diphosphate(3-) + RNA <=> RNA + ribonucleoside triphosphate | intracellular | 2.7.7.48, 2.7.7.6 | MetaCyc_GIWP_107_MONOMER or MetaCyc_GIWP_259_MONOMER or MetaCyc_GIWP_2538_MONOMER or MetaCyc_GIWP_2539_MONOMER or MetaCyc_GIWP_2591_MONOMER | -
MNXR17217_i | RNA + ribonucleoside diphosphate <=> RNA + phosphate | intracellular | 2.7.7.56, 2.7.7.8 | MetaCyc_GIWP_507_MONOMER or MetaCyc_GIWP_2368_MONOMER or MetaCyc_GIWP_113_MONOMER | -
MNXR61660_i | RNA + H2O <=> a 3' phosphooligonucleotide + nucleoside 3'-phosphate | intracellular | 3.1.27.1, 3.1.27.5 | MetaCyc_GIWP_383_MONOMER or MetaCyc_GIWP_975_MONOMER | -
MNXR56468_i: Nucleoside-2',3'-cyclic-phosphate 3'-nucleotidohydrolase | H2O + a nucleoside 2',3'-cyclic phosphate <=> H(+) + nucleoside 3'-phosphate | intracellular | 3.1.4.16 | MetaCyc_GIWP_2368_MONOMER or MetaCyc_GIWP_315_MONOMER | -
MNXR7456_i: 2'-Deoxyribonucleoside triphosphate:oxydized-thioredoxin 2'-oxidoreductase | thioredoxin + ribonucleoside triphosphate <=> thioredoxin disulfide + H2O + 2'-deoxyribonucleoside triphosphate | intracellular | 1.17.4.2 | MetaCyc_GIWP_3024_MONOMER | -
MNXR7457_i: 2'-Deoxyribonucleoside diphosphate:oxidized-thioredoxin 2'-oxidoreductase | thioredoxin + ribonucleoside diphosphate <=> thioredoxin disulfide + H2O + 2'-deoxyribonucleoside diphosphate | intracellular | 1.17.4.1 | MetaCyc_GIWP_1262_MONOMER or MetaCyc_GIWP_1263_MONOMER | -
MNXR64198_i | thioredoxin <=> thioredoxin disulfide + 2 e(-) | intracellular | - | - | -
MNXR5040_i | thioredoxin + hydrogen peroxide <=> thioredoxin disulfide + 2 H2O | intracellular | 1.11.1.16 | MetaCyc_GIWP_2774_MONOMER or MetaCyc_GIWP_3645_MONOMER | -
MNXR8314_i: ATP:nucleoside-diphosphate phosphotransferase | H(+) + ATP + ribonucleoside diphosphate <=> ribonucleoside triphosphate + ADP | intracellular | 2.7.4.6 | MetaCyc_GIWP_659_MONOMER | -
MNXR444_i | H2O + cis-aconitate(3-) <=> D-threo-isocitrate(3-) | intracellular | 4.2.1.3 | MetaCyc_GIWP_2276_MONOMER | -
RXN-14047 | citrate <=> D-threo-isocitrate(3-) | intracellular | - | MetaCyc_GIWP_2276_MONOMER | -
MNXR22144_i | H2O + 1-palmitoyl-2-linoleoyl-phosphatidylcholine <=> H(+) + palmitate + 2-18:2(9Z,12Z)-lysophosphatidylcholine | intracellular | 3.1.1.32 | - | -
MNXR4893_i: superoxide:superoxide oxidoreductase | 2 H(+) + 2 superoxide <=> hydrogen peroxide + dioxygen | intracellular | 1.15.1.1 | MetaCyc_GIWP_971_MONOMER | -
MNXR22215_i | 2 Fe(2+) + 2 dioxygen <=> 2 Fe(3+) + 2 superoxide | intracellular | - | - | -
MNXR62621_i | H(+) + Fe(2+) + hydrogen peroxide <=> Fe(3+) + H2O + hydroxyl | intracellular | - | - | -
MNXR62372_i | H(+) + 8-oxo-dGTP <=> dGTP(3-) + hydroxyl | intracellular | - | - | -
MNXR62371_i | H(+) + 8-oxo-GTP <=> GTP + hydroxyl | intracellular | - | - | -
MNXR61742_i | protein polypeptide chain <=> a peptide | intracellular | 3.4.11.15, 3.4.11.20, 3.4.11.21, 3.4.11.3, 3.4.11.6, 3.4.18.1, 3.4.21.-, 3.4.21.1, 3.4.21.10, 3.4.21.100, 3.4.21.102, 3.4.21.103, 3.4.21.106, 3.4.21.107, 3.4.21.108, 3.4.21.109, 3.4.21.112, 3.4.21.117, 3.4.21.118, 3.4.21.12, 3.4.21.19, 3.4.21.2, 3.4.21.20, 3.4.21.25, 3.4.21.26, 3.4.21.3, 3.4.21.34, 3.4.21.35, 3.4.21.36, 3.4.21.37, 3.4.21.39, 3.4.21.4, 3.4.21.48, 3.4.21.49, 3.4.21.50, 3.4.21.53, 3.4.21.57, 3.4.21.59, 3.4.21.61, 3.4.21.62, 3.4.21.63, 3.4.21.64, 3.4.21.65, 3.4.21.66, 3.4.21.67, 3.4.21.70, 3.4.21.71, 3.4.21.76, 3.4.21.78, 3.4.21.79, 3.4.21.80, 3.4.21.81, 3.4.21.82, 3.4.21.90, 3.4.21.91, 3.4.21.92, 3.4.21.93, 3.4.21.94, 3.4.21.96, 3.4.21.97, 3.4.21.99, 3.4.22.1, 3.4.22.10, 3.4.22.15, 3.4.22.16, 3.4.22.2, 3.4.22.25, 3.4.22.27, 3.4.22.3, 3.4.22.30, 3.4.22.31, 3.4.22.32, 3.4.22.33, 3.4.22.34, 3.4.22.35, 3.4.22.37, 3.4.22.38, 3.4.22.39, 3.4.22.41, 3.4.22.42, 3.4.22.43, 3.4.22.44, 3.4.22.46, 3.4.22.47, 3.4.22.48, 3.4.22.50, 3.4.22.51, 3.4.22.52, 3.4.22.6, 3.4.22.67, 3.4.22.7, 3.4.22.8, 3.4.23.1, 3.4.23.12, 3.4.23.16, 3.4.23.18, 3.4.23.19, 3.4.23.2, 3.4.23.20, 3.4.23.21, 3.4.23.22, 3.4.23.23, 3.4.23.24, 3.4.23.25, 3.4.23.26, 3.4.23.28, 3.4.23.29, 3.4.23.3, 3.4.23.30, 3.4.23.31, 3.4.23.32, 3.4.23.34, 3.4.23.40, 3.4.23.41, 3.4.23.42, 3.4.23.44, 3.4.23.47, 3.4.23.49, 3.4.23.5, 3.4.24.1, 3.4.24.11, 3.4.24.12, 3.4.24.15, 3.4.24.17, 3.4.24.18, 3.4.24.20, 3.4.24.21, 3.4.24.22, 3.4.24.23, 3.4.24.24, 3.4.24.25, 3.4.24.26, 3.4.24.27, 3.4.24.28, 3.4.24.29, 3.4.24.30, 3.4.24.31, 3.4.24.33, 3.4.24.34, 3.4.24.35, 3.4.24.36, 3.4.24.37, 3.4.24.38, 3.4.24.39, 3.4.24.40, 3.4.24.41, 3.4.24.42, 3.4.24.43, 3.4.24.44, 3.4.24.45, 3.4.24.46, 3.4.24.47, 3.4.24.48, 3.4.24.49, 3.4.24.50, 3.4.24.51, 3.4.24.52, 3.4.24.53, 3.4.24.54, 3.4.24.6, 3.4.24.60, 3.4.24.61, 3.4.24.62, 3.4.24.63, 3.4.24.65, 3.4.24.66, 3.4.24.67, 3.4.24.69, 3.4.24.72, 3.4.24.73, 3.4.24.74, 3.4.24.78, 3.4.24.81, 3.4.24.83, 3.4.24.85, 3.4.25.1, 5.3.4.1 | MetaCyc_GIWP_3014_MONOMER or MetaCyc_GIWP_2909_MONOMER or MetaCyc_GIWP_3467_MONOMER or MetaCyc_GIWP_1097_MONOMER or MetaCyc_GIWP_1894_MONOMER or MetaCyc_GIWP_2277_MONOMER or MetaCyc_GIWP_845_MONOMER or MetaCyc_GIWP_1733_MONOMER or MetaCyc_GIWP_1343_MONOMER or MetaCyc_GIWP_1410_MONOMER or MetaCyc_GIWP_2832_MONOMER or MetaCyc_GIWP_2402_MONOMER or MetaCyc_GIWP_1309_MONOMER or MetaCyc_GIWP_466_MONOMER or MetaCyc_GIWP_681_MONOMER or MetaCyc_GIWP_2716_MONOMER or MetaCyc_GIWP_3412_MONOMER or MetaCyc_GIWP_1182_MONOMER or MetaCyc_GIWP_1300_MONOMER or MetaCyc_GIWP_3157_MONOMER or MetaCyc_GIWP_847_MONOMER or MetaCyc_GIWP_1356_MONOMER | -
MNXR61783_i | oligopeptide <=> a peptide | intracellular | 3.4.21.83, 3.4.24.16, 3.4.24.70 | MetaCyc_GIWP_2909_MONOMER or MetaCyc_GIWP_1097_MONOMER or MetaCyc_GIWP_3076_MONOMER or MetaCyc_GIWP_2631_MONOMER | -
MNXR61739_i | H2O + a peptide <=> an L-amino acid + a peptide | intracellular | 3.4.11.1, 3.4.11.14, 3.4.11.16, 3.4.11.9, 3.4.16.5, 3.4.17.1, 3.4.17.18, 3.4.17.19 | MetaCyc_GIWP_1530_MONOMER or MetaCyc_GIWP_420_MONOMER or MetaCyc_GIWP_40_MONOMER | -
MNXR61746_i | H2O + tripeptide <=> an L-amino acid + dipeptide | intracellular | 3.4.11.4 | MetaCyc_GIWP_2743_MONOMER or MetaCyc_GIWP_2995_MONOMER or MetaCyc_GIWP_658_MONOMER or MetaCyc_GIWP_1118_MONOMER | -
MNXR37938_i | aspartate(1-) + an L-amino acid <=> β-aspartyl dipeptide + H2O | intracellular | 3.4.19.- | MetaCyc_GIWP_1582_MONOMER | -
MNXR61958_i | 5-L-glutamyl amino acid + a peptide <=> a (5-L-glutamyl)-L-peptide + an L-amino acid | intracellular | 2.3.2.2 | MetaCyc_GIWP_2828_MONOMER | -
MNXR61767_i | H2O + a 5-oxoprolyl-peptide <=> a peptide + 5-oxo-L-prolinate | intracellular | 3.4.19.3, 3.4.19.6 | MetaCyc_GIWP_1432_MONOMER | -
MNXR61747_i | L-proline + a peptide <=> a L-prolyl peptide + H2O | intracellular | 3.4.11.5 | MetaCyc_GIWP_3547_MONOMER | -
MNXR61807_i | H2O + protein polypeptide chain <=> a peptide | intracellular | 3.4.24.-, 3.4.24.55, 3.4.24.76, 3.4.24.77 | MetaCyc_GIWP_2909_MONOMER or MetaCyc_GIWP_1097_MONOMER | -
MNXR61808_i | polypeptide <=> a peptide | intracellular | 3.4.24.56 | MetaCyc_GIWP_1913_MONOMER | -
MNXR61806_i | H2O + peptidoglycan <=> N-acetylmuramate + a peptide | intracellular | 3.4.24.32, 3.5.1.28 | MetaCyc_GIWP_1310_MONOMER or MetaCyc_GIWP_2452_MONOMER | -
MNXR61809_i | H2O + a O-sialoglycoprotein <=> a peptide | intracellular | 3.4.24.57 | MetaCyc_GIWP_2373_MONOMER | -
MNXR61786_i | H2O + a peptide with a leader sequence <=> a leader sequence + a peptide | intracellular | 3.4.21.89 | MetaCyc_GIWP_2199_MONOMER | -
MNXR61487_i | a DNA containing 6-O-methylguanine + peptidyl-cysteine <=> DNA (without 6-O-methylguanine) + a protein-S-methyl-L-cysteine | intracellular | 2.1.1.63 | MetaCyc_GIWP_2920_MONOMER or MetaCyc_GIWP_1656_MONOMER | -
MNXR62064_i | an MDO-6-(glycerophospho)-D-glucose + 1,2-diacyl-sn-glycerol <=> an MDO-O-glucose + sn-glycerol 3-phosphate(2-) | intracellular | 2.7.8.20 | MetaCyc_GIWP_132_MONOMER | -
MNXR20623_i | an MDO-6-(glycerophospho)-D-glucose + an MDO-O-glucose <=> an MDO-6-(glycerophospho)-D-glucose + an MDO-O-glucose | intracellular | 2.7.8.21 | MetaCyc_GIWP_132_MONOMER | -
MNXR55516_i | Ubiquinone-8 + sn-glycerol 3-phosphate(2-) <=> ubiquinol-8 + glycerone phosphate | intracellular | 1.1.5.3, 1.1.99.5 | MetaCyc_GIWP_2991_MONOMER or MetaCyc_GIWP_3894_MONOMER or MetaCyc_GIWP_3895_MONOMER or MetaCyc_GIWP_3896_MONOMER or MetaCyc_GIWP_3897_MONOMER or MetaCyc_GIWP_3898_MONOMER or MetaCyc_GIWP_3899_MONOMER or MetaCyc_GIWP_2984_MONOMER or MetaCyc_GIWP_2992_MONOMER or MetaCyc_GIWP_2993_MONOMER | -
MNXR49865_i | glycerone phosphate + an electron-transfer-related quinol <=> an electron-transfer-related quinone + sn-glycerol 3-phosphate(2-) | intracellular | 1.1.5.3 | MetaCyc_GIWP_2991_MONOMER or MetaCyc_GIWP_3894_MONOMER or MetaCyc_GIWP_3895_MONOMER or MetaCyc_GIWP_3896_MONOMER or MetaCyc_GIWP_3897_MONOMER or MetaCyc_GIWP_3898_MONOMER or MetaCyc_GIWP_3899_MONOMER or MetaCyc_GIWP_2984_MONOMER or MetaCyc_GIWP_2992_MONOMER or MetaCyc_GIWP_2993_MONOMER | -
MNXR49244_i | pyruvate + an electron-transfer-related quinol <=> an electron-transfer-related quinone + (R)-lactate | intracellular | 1.1.5.- | - | -
RXN-13805 | hexadecanedioyl-CoA: C37H60N7O19P3S + sn-glycerol 3-phosphate(2-) <=> CoA + 1-C16:0-DCA-2-LPA: C19H35O9P | intracellular | - | MetaCyc_GIWP_1844_MONOMER or MetaCyc_GIWP_2372_MONOMER | -
MNXR63856_i | sn-glycerol 1-phosphate(2-) + a diacylglycerol prolipoprotein <=> a prolipoprotein + sn-glycerol 3-phosphate(2-) | intracellular | - | MetaCyc_GIWP_476_MONOMER | -
MNXR61799_i | a prolipoprotein + H2O <=> a cleaved lipoprotein signal peptide + lipoprotein | intracellular | 3.4.23.36 | MetaCyc_GIWP_485_MONOMER | -
MNXR21811_i | 3 H2O + [DsrC] persulfide <=> HSO(3)(-) + a DsrC protein with an intramolecular disulfide bond | intracellular | 1.8.99.1 | - | -
MNXR23192_i | H(+) + HSO(3)(-) <=> HSO(3)(-) | intracellular | - | - | -
RXN-14025 | UMP(2-) + H2O <=> uridine + phosphate | intracellular | - | MetaCyc_GIWP_3138_MONOMER or MetaCyc_GIWP_826_MONOMER | -
MNXR23879_i | H2O + a trans tetradec-2-enoyl-[acp] <=> an (3R)-3-hydroxymyristoyl-[acp] | intracellular | 4.2.1.59 | MetaCyc_GIWP_2053_MONOMER | -
MNXR62024_i | H(+) + isobutyryl-CoA + FAD <=> H(+) + FADH2 + methylacrylyl-CoA | intracellular | 1.3.8.- | MetaCyc_GIWP_2035_MONOMER | -
MNXR62029_i | H2O + methylacrylyl-CoA <=> 3-hydroxy-2-methylpropanoyl-CoA(4-) | intracellular | 4.2.1.17 | MetaCyc_GIWP_2765_MONOMER | -
MNXR5724_i: 3-Hydroxy-2-methylpropanoyl-CoA hydrolase | H(+) + CoA + 3-hydroxy-2-isobutyrate <=> 3-hydroxy-2-methylpropanoyl-CoA(4-) + H2O | intracellular | 3.1.2.4 | - | -
MNXR61613_i | pyruvate + 3'-phospho-L-histidine <=> a [protein]-L-histidine + phosphoenolpyruvate | intracellular | 2.7.3.9 | MetaCyc_GIWP_474_MONOMER or MetaCyc_GIWP_1998_MONOMER | -
MNXR62005_i | 3'-phospho-L-histidine + alpha-lactose <=> lactose 6-phosphate + a [protein]-L-histidine | intracellular | 2.7.1.69 | MetaCyc_GIWP_2802_MONOMER or MetaCyc_GIWP_2803_MONOMER or MetaCyc_GIWP_2871_MONOMER or MetaCyc_GIWP_2873_MONOMER or MetaCyc_GIWP_3110_MONOMER or MetaCyc_GIWP_3111_MONOMER or MetaCyc_GIWP_3142_MONOMER or MetaCyc_GIWP_3188_MONOMER or MetaCyc_GIWP_3462_MONOMER or MetaCyc_GIWP_3464_MONOMER or MetaCyc_GIWP_3466_MONOMER or MetaCyc_GIWP_3541_MONOMER or MetaCyc_GIWP_3697_MONOMER or MetaCyc_GIWP_3699_MONOMER or MetaCyc_GIWP_3758_MONOMER or MetaCyc_GIWP_3759_MONOMER or MetaCyc_GIWP_3760_MONOMER or MetaCyc_GIWP_3761_MONOMER or MetaCyc_GIWP_392_MONOMER or MetaCyc_GIWP_637_MONOMER or MetaCyc_GIWP_641_MONOMER or MetaCyc_GIWP_857_MONOMER or MetaCyc_GIWP_1174_MONOMER or MetaCyc_GIWP_1816_MONOMER or MetaCyc_GIWP_1833_MONOMER or MetaCyc_GIWP_1997_MONOMER or MetaCyc_GIWP_1999_MONOMER or MetaCyc_GIWP_2655_MONOMER | -
MNXR61950_i | H2O + a [protein]-L-histidine + D-fructofuranose 1-phosphate(2-) <=> keto-D-fructose + 3'-phospho-L-histidine | intracellular | 2.7.1.69 | MetaCyc_GIWP_2802_MONOMER or MetaCyc_GIWP_2803_MONOMER or MetaCyc_GIWP_2871_MONOMER or MetaCyc_GIWP_2873_MONOMER or MetaCyc_GIWP_3110_MONOMER or MetaCyc_GIWP_3111_MONOMER or MetaCyc_GIWP_3142_MONOMER or MetaCyc_GIWP_3188_MONOMER or MetaCyc_GIWP_3462_MONOMER or MetaCyc_GIWP_3464_MONOMER or MetaCyc_GIWP_3466_MONOMER or MetaCyc_GIWP_3541_MONOMER or MetaCyc_GIWP_3697_MONOMER or MetaCyc_GIWP_3699_MONOMER or MetaCyc_GIWP_3758_MONOMER or MetaCyc_GIWP_3759_MONOMER or MetaCyc_GIWP_3760_MONOMER or MetaCyc_GIWP_3761_MONOMER or MetaCyc_GIWP_392_MONOMER or MetaCyc_GIWP_637_MONOMER or MetaCyc_GIWP_641_MONOMER or MetaCyc_GIWP_857_MONOMER or MetaCyc_GIWP_1174_MONOMER or MetaCyc_GIWP_1816_MONOMER or MetaCyc_GIWP_1833_MONOMER or MetaCyc_GIWP_1997_MONOMER or MetaCyc_GIWP_1999_MONOMER or MetaCyc_GIWP_2655_MONOMER | -
MNXR61610_i | sucrose + 3'-phospho-L-histidine <=> a [protein]-L-histidine + sugar phosphate | intracellular | 2.7.1.69 | MetaCyc_GIWP_2802_MONOMER or MetaCyc_GIWP_2803_MONOMER or MetaCyc_GIWP_2871_MONOMER or MetaCyc_GIWP_2873_MONOMER or MetaCyc_GIWP_3110_MONOMER or MetaCyc_GIWP_3111_MONOMER or MetaCyc_GIWP_3142_MONOMER or MetaCyc_GIWP_3188_MONOMER or MetaCyc_GIWP_3462_MONOMER or MetaCyc_GIWP_3464_MONOMER or MetaCyc_GIWP_3466_MONOMER or MetaCyc_GIWP_3541_MONOMER or MetaCyc_GIWP_3697_MONOMER or MetaCyc_GIWP_3699_MONOMER or MetaCyc_GIWP_3758_MONOMER or MetaCyc_GIWP_3759_MONOMER or MetaCyc_GIWP_3760_MONOMER or MetaCyc_GIWP_3761_MONOMER or MetaCyc_GIWP_392_MONOMER or MetaCyc_GIWP_637_MONOMER or MetaCyc_GIWP_641_MONOMER or MetaCyc_GIWP_857_MONOMER or MetaCyc_GIWP_1174_MONOMER or MetaCyc_GIWP_1816_MONOMER or MetaCyc_GIWP_1833_MONOMER or MetaCyc_GIWP_1997_MONOMER or MetaCyc_GIWP_1999_MONOMER or MetaCyc_GIWP_2655_MONOMER | -
MNXR22800_i | 2 a biotinylated [BCCP monomer] <=> a biotinylated [BCCP dimer] | intracellular | - | - | -
MNXR23659_i | hypoglycin A + glutathione <=> hypoglycin B + L-cysteinylglycine | intracellular | 2.3.2.2 | MetaCyc_GIWP_2828_MONOMER | -
MNXR22557_i | pyruvate + hydroxylamine <=> H2O + pyruvate oxime | intracellular | - | - | -
MNXR3449_i: 3-mercaptopyruvate:cyanide sulfurtransferase | H(+) + pyruvate + isothiocyanic acid <=> H(+) + 3-mercaptopyruvate + hydrogen cyanide | intracellular | 2.8.1.2 | MetaCyc_GIWP_1451_MONOMER | -